iYL1228 strain model iKP_SP1188: Alanine and Aspartate Metabolism
Organism: Klebsiella pneumoniae strain iKP_SP1188
8 reactions and 11 genes.

1. Alanine racemase (ALAR), EC 5.1.1.1
   L-Alanine <-> D-Alanine  (cytosol)
   Genes: KPSP_02833 or KPSP_02051

2. L-asparaginase (ASNNpp), EC 3.5.1.1, 3.5.1.38, 3.5.5.4
   L-Asparagine + H2O -> L-Aspartate + Ammonium  (periplasm)
   Genes: KPSP_03478

3. Valine-pyruvate aminotransferase (VPAMTr), EC 2.6.1.66
   3-Methyl-2-oxobutanoate + L-Alanine -> Pyruvate + L-Valine  (cytosol)
   Genes: KPSP_01673

4. L-asparaginase (ASNN), EC 3.5.1.1, 3.5.1.38, 3.5.5.4
   L-Asparagine + H2O -> L-Aspartate + Ammonium  (cytosol)
   Genes: KPSP_03514 or KPSP_02724

5. Asparagine synthase (glutamine-hydrolysing) (ASNS1), EC 6.3.5.4
   L-Aspartate + ATP C10H12N5O13P3 + L-Glutamine + H2O -> AMP C10H12N5O7P + L-Asparagine + L-Glutamate + H+ + Diphosphate  (cytosol)
   Genes: KPSP_00428

6. Aspartate transaminase (ASPTA), EC 2.6.1.1
   2-Oxoglutarate + L-Aspartate <-> L-Glutamate + Oxaloacetate  (cytosol)
   Genes: KPSP_00377 or KPSP_04240

7. Asparagine synthetase (ASNS2), EC 6.3.1.1, 6.3.5.4
   L-Aspartate + ATP C10H12N5O13P3 + Ammonium -> AMP C10H12N5O7P + L-Asparagine + H+ + Diphosphate  (cytosol)
   Genes: KPSP_03783

8. L-aspartase (ASPT), EC 4.3.1.1
   L-Aspartate -> Fumarate + Ammonium  (cytosol)
   Genes: KPSP_02912

Genes: KPSP_02833, KPSP_02051, KPSP_03514, KPSP_02724, KPSP_03478, KPSP_00428, KPSP_03783, KPSP_02912, KPSP_00377, KPSP_04240, KPSP_01673